Pentose phosphate pathway in Streptococcus pneumoniae 2070425
Subsystem of AGORA2 Streptococcus pneumoniae 2070425, a genome-scale metabolic model of Streptococcus pneumoniae 2070425, version 2.01. It holds 18 reactions and 16 genes.

1. 2-dehydro-3-deoxy-D-gluconate-6-phosphate, EC 4.1.2.14
   2-Dehydro-3-deoxy-D-gluconate 6-phosphate <-> Glyceraldehyde 3-phosphate + Pyruvate  (cytosol)
   Genes: 914133.3.288_1.peg
   MetaNetX MNXR55318

2. 2-Deoxy-D-ribose-5-phosphate acetaldehyde-lyase, EC 4.1.2.4
   2-deoxy-D-ribose 5-phosphate(2-) <-> Acetaldehyde + Glyceraldehyde 3-phosphate  (cytosol)
   Genes: AMCSP05_RS12685
   MetaNetX MNXR50871

3. Transketolase, EC 2.2.1.1
   alpha-D-Ribose 5-phosphate + D-xylulose 5-phosphate(2-) <-> Glyceraldehyde 3-phosphate + Sedoheptulose 7-phosphate  (cytosol)
   Genes: 914133.3.1957_42.peg or 914133.3.2091_43.peg or 914133.3.2092_44.peg
   MetaNetX MNXR104868

4. Transketolase, EC 2.2.1.1
   D-Erythrose 4-phosphate + D-xylulose 5-phosphate(2-) <-> D-Fructose 6-phosphate + Glyceraldehyde 3-phosphate  (cytosol)
   Genes: 914133.3.1957_42.peg or 914133.3.2091_43.peg or 914133.3.2092_44.peg
   KEGG R01830; MetaNetX MNXR104869

5. ATPSedoheptulose 7-phosphate 1-phosphotransferase, EC 2.7.1.11
   ATP + Sedoheptulose 7-phosphate -> ADP + H+ + Sedoheptulose 1,7-bisphosphate  (cytosol)
   Genes: AMCSP05_RS07305
   MetaNetX MNXR4174

6. Sedoheptulose 1,7-bisphosphate D-glyceraldehyde-3-phosphate-lyase, EC 4.1.2.13
   Sedoheptulose 1,7-bisphosphate <-> Dihydroxyacetone phosphate + D-Erythrose 4-phosphate  (cytosol)
   Genes: AMCSP05_RS06170
   MetaNetX MNXR2186

7. beta-D-Glucose-6-phosphateNADP+ 1-oxoreductase, EC 1.1.1.49
   beta-D-glucose 6-phosphate + NADP+ <-> 6-phospho-D-glucono-1,5-lactone + H+ + NADPH  (cytosol)
   Genes: 914133.3.1149_46.peg
   MetaNetX MNXR2456

8. 6-Phosphogluconolactonase, EC 3.1.1.31
   6-phospho-D-glucono-1,5-lactone + H2O -> 6-Phospho-D-gluconate + H+  (cytosol)
   Genes: 914133.3.1396_32.peg
   Rhea 12559; KEGG R02035; MetaNetX MNXR102539

9. Phosphogluconate Dehydrogenase, EC 1.1.1.351, 1.1.1.44
   6-Phospho-D-gluconate + NADP+ -> CO2 + NADPH + D-ribulose 5-phosphate(2-)  (cytosol)
   Genes: 914133.3.343_18.peg
   Rhea 10119; KEGG R01528; MetaNetX MNXR100389

10. Ribulose 5-Phosphate 3-Epimerase, EC 5.1.3.1
   D-ribulose 5-phosphate(2-) <-> D-xylulose 5-phosphate(2-)  (cytosol)
   Genes: AMCSP05_RS12175
   KEGG R01529; MetaNetX MNXR104083

11. Ribose-5-Phosphate Isomerase, EC 5.3.1.6
   alpha-D-Ribose 5-phosphate <-> D-ribulose 5-phosphate(2-)  (cytosol)
   Genes: AMCSP05_RS12750
   MetaNetX MNXR104084

12. glucose 6-phosphate dehydrogenase
   D-Glucose 6-phosphate + NADP+ -> 6-phospho-D-glucono-1,5-lactone + H+ + NADPH  (cytosol)
   Genes: 914133.3.1149_46.peg

13. Phosphopentomutase, EC 5.4.2.-, 5.4.2.2, 5.4.2.7
   alpha-D-Ribose 1-phosphate <-> alpha-D-Ribose 5-phosphate  (cytosol)
   Genes: AMCSP05_RS12745
   MetaNetX MNXR103115

14. Phosphoribosylpyrophosphate Synthetase, EC 2.7.6.1
   ATP + alpha-D-Ribose 5-phosphate <-> AMP + H+ + 5-Phospho-alpha-D-ribose 1-diphosphate  (cytosol)
   Genes: AMCSP05_RS03655 or AMCSP05_RS08360
   MetaNetX MNXR103215

15. L-ribulokinase (L-ribulose), EC 2.7.1.16
   ATP + L-Ribulose -> ADP + H+ + L-Ribulose 5-phosphate  (cytosol)
   MetaNetX MNXR5448

16. Xylitol Dehydrogenase (D-Xyulose-Forming), EC 1.1.1.9
   NAD+ + xylitol <-> H+ + NADH + D-xylulose  (cytosol)
   Genes: AMCSP05_RS09095
   MetaNetX MNXR84426

17. Xylulokinase, EC 2.7.1.17
   ATP + D-xylulose -> ADP + H+ + D-xylulose 5-phosphate(2-)  (cytosol)
   KEGG R01639; MetaNetX MNXR105255

18. 2-Deoxy-D-Ribose 1-Phosphate 1, 5-Phosphomutase Ec:5.4.2.7
   2-Deoxy-D-ribose 1-phosphate <-> 2-deoxy-D-ribose 5-phosphate(2-)  (cytosol)
   Genes: AMCSP05_RS12745
   MetaNetX MNXR4396